Lactobacillus casei LOCK919 (Tjmoutinho/Lactobacillus): Porphyrin and chlorophyll metabolism
Organism: Lacticaseibacillus casei LOCK919
14 reactions and 3 genes.
The model file names no subsystems; reactions are grouped by the subsystem or pathway that their identifiers have in BiGG, VMH, KEGG or MetaCyc, so a group may be only a fragment of its pathway.

reaction | equation | compartment | EC | gene rule | PMID
rxn06937_c: L-Glutamate:tRNA(Glu) ligase (AMP-forming) | ATP + L-Glutamate + tRNA-Glu → PPi + AMP + H+ + L-Glutamyl-tRNA-Glu | cytosol | 6.1.1.17, 6.1.1.24 | 1318635_._3_._peg_._2491 | -
rxn02303_c: Coproporphyrinogen:oxygen oxidoreductase(decarboxylating) | O2 + 2 H+ + CoproporphyrinogenIII ⇌ 2 H2O + 2 CO2 + ProtoporphyrinogenIX | cytosol | 1.3.3.3 | 1318635_._3_._peg_._1692 | -
rxn00224_c: protoheme ferro-lyase (protoporphyrin-forming) | Protoporphyrin + Fe2+ ⇌ Heme + 2 H+ | cytosol | 4.99.1.1 | 1318635_._3_._peg_._2095 | -
rxn05029_c: ATP:cobinamide Cobeta-adenosyltransferase | ATP + H+ + Cobinamide → Triphosphate + Adenosyl cobinamide | cytosol | 2.5.1.17 | - | -
rxn03536_c: Adenosyl cobinamide kinase | ATP + Adenosyl cobinamide → ADP + H+ + Adenosyl cobinamide phosphate | cytosol | 2.7.1.156 | - | -
rxn03537_c: Adenosyl cobinamide phosphate guanyltransferase | GTP + Adenosyl cobinamide phosphate → PPi + H+ + Adenosylcobinamide-GDP | cytosol | 2.7.7.62 | - | -
rxn03538_c: Adenosylcobalamin 5'-phosphate synthase | alpha-Ribazole + Adenosylcobinamide-GDP → H+ + GMP + Calomide | cytosol | 2.7.8.26 | - | -
rxn02304_c: Protoporphyrinogen-IX:oxygen oxidoreductase | 6 H2O + 2 Protoporphyrin → 3 O2 + 2 ProtoporphyrinogenIX | cytosol | 1.3.3.4 | - | -
rxn02897_c: Nicotinate-nucleotide:dimethylbenzimidazole phospho-D-ribosyltransferase | Nicotinate ribonucleotide + Dimethylbenzimidazole → H+ + Niacin + alpha-Ribazole 5'-phosphate | cytosol | 2.4.2.21 | - | -
rxn03150_c: alpha-ribazole 5-phosphate phosphatase | H2O + alpha-Ribazole 5'-phosphate → Phosphate + alpha-Ribazole | cytosol | 3.1.3.73 | - | -
rxn02288_c: Uroporphyrinogen-III carboxy-lyase | 4 CO2 + CoproporphyrinogenIII → 4 H+ + UroporphyrinogenIII | cytosol | 4.1.1.37 | - | -
rxn02287_c: S-Adenosyl-L-methionine:uroporphyrin-III C-methyltransferase | 2 S-Adenosyl-L-methionine + UroporphyrinogenIII → 2 S-Adenosyl-homocysteine + H+ + Precorrin 2 | cytosol | 2.1.1.107 | - | -
rxn02774_c: S-Adenosyl-L-methionine:uroporphyrin-III C-methyltransferase | NAD + Precorrin 2 → NADH + 2 H+ + Sirohydrochlorin | cytosol | 1.3.1.76 | - | -
rxn02056_c: S-Adenosyl-L-methionine:uroporphyrin-III C-methyltransferase | Sirohydrochlorin + Fe2+ → 2 H+ + Siroheme | cytosol | 4.99.1.4 | - | -

Genes: 1318635_._3_._peg_._2491, 1318635_._3_._peg_._1692, 1318635_._3_._peg_._2095